One subsystem of KEGGMatrix (TheMEMOLab/SalmonMicrobialGenomeAtlas_SMGA), a genome-scale metabolic model of an organism or community that the file does not name: 23 reactions.
The model file names no subsystems; reactions are grouped by the subsystem or pathway that their identifiers have in BiGG, VMH, KEGG or MetaCyc, so a group may be only a fragment of its pathway.

reaction | equation | compartment | EC | gene rule | PMID
L-threo-3-Methylaspartate carboxy-aminomethylmutase | L-threo-3-Methylaspartate ⇌ glu-L | cytosol | - | - | -
rxn02976 | akg + L-threo-3-Methylaspartate ⇌ glu-L + Methyloxaloacetate | cytosol | - | - | -
rxn00736 | CO2 + 2-Oxobutanoate ⇌ Methyloxaloacetate | cytosol | - | - | -
(3S)-citramalate pyruvate-lyase | S-Citramalate ⇌ pyr + ac | cytosol | - | - | -
Acetyl-CoA:citramalate CoA-transferase | Acetyl-CoA + S-Citramalate ⇌ ac + L-Citramalyl-CoA | cytosol | - | - | -
(3S)-Citramalyl-CoA pyruvate-lyase | L-Citramalyl-CoA ⇌ pyr + Acetyl-CoA | cytosol | - | - | -
L-Citramalyl-CoA hydro-lyase | L-Citramalyl-CoA ⇌ H2O + Itaconyl-CoA | cytosol | - | - | -
Itaconate:CoA ligase (ADP-forming) | ATP C10H12N5O13P3 + CoA + Itaconate ⇌ Phosphate + ADP C10H12N5O10P2 + Itaconyl-CoA | cytosol | - | - | -
Succinyl-CoA:citramalate CoA-transferase | Succinyl-CoA + Itaconate ⇌ succ + Itaconyl-CoA | cytosol | - | - | -
Succinyl-CoA:citramalate CoA-transferase | Succinyl-CoA + S-Citramalate ⇌ L-Citramalyl-CoA + succ | cytosol | - | - | -
2-Hydroxyglutarate glyoxylate-lyase (CoA-propanoylating) | CoA + 2-Hydroxyglutarate ⇌ H2O + glx + Propanoyl-CoA | cytosol | - | - | -
cis-Aconitate carboxy-lyase | acon-C ⇌ CO2 + Itaconate | cytosol | - | - | -
(S)-2-Methylmalate hydro-lyase | S-Citramalate ⇌ H2O + Mesaconate | cytosol | - | - | -
rxn02623 | H2O + Mesaconate ⇌ L-threo-3-Methylmalate | cytosol | - | - | -
rxn02624 | CoA + Mesaconate ⇌ H2O + Mesaconyl-CoA | cytosol | - | - | -
L-threo-3-Methylaspartate ammonia-lyase | L-threo-3-Methylaspartate ⇌ NH3 + Mesaconate | cytosol | - | - | -
rxn02750 | H2O + Citraconate ⇌ D-threo-3-Methylmalate | cytosol | - | - | -
rxn02806 | CO2 + D-Citramalate ⇌ H2O + Parapyruvate | cytosol | - | - | -
rxn03441 | NH3 + Parapyruvate ⇌ H2O + 4-Hydroxy-4-methylglutamate | cytosol | - | - | -
4-Methylene-L-glutamate:ammonia ligase (AMP-forming) | ATP C10H12N5O13P3 + NH3 + 4-Methylene-L-glutamate ⇌ Diphosphate + AMP C10H12N5O7P + 4-Methylene-L-glutamine | cytosol | - | - | -
4-Methylene-L-glutamine amidohydrolase | H2O + 4-Methylene-L-glutamine ⇌ NH3 + 4-Methylene-L-glutamate | cytosol | - | - | -
rxn01958 | 4-Methylene-L-glutamate ⇌ 4-Methylene-2-oxoglutarate | cytosol | - | - | -
rxn03443 | NH3 + 4-Methylene-2-oxoglutarate ⇌ H2O + 4-Methyl-L-glutamate | cytosol | - | - | -

Subsystem: C5-Branched dibasic acid metabolism